A KEGG organism pathway
Organism: Candidatus Phaeomarinibacter ectocarpi (Prokaryotes > Bacteria > Alphaproteobacteria > Phaeomarinibacter)
Projected from a reference pathway through KEGG orthologs, so not all of it need apply to this organism.
Only part of this genome's gene assignments is listed here. (part 2 of 3)

Reaction sequence 16 (genes listed for only part of it)
(2) 4-Hydroxybenzoate + all-trans-Polyprenyl diphosphate <=> 4-Hydroxy-3-polyprenylbenzoate. all-trans-Polyprenyl diphosphate + 4-Hydroxybenzoate <=> 4-Hydroxy-3-polyprenylbenzoate + Diphosphate (R05000, EC 2.5.1.39). Catalysed by 4-hydroxybenzoate polyprenyltransferase: BN1012_Phect2203.
(3) 4-Hydroxy-3-polyprenylbenzoate <=> 2-Polyprenylphenol. Reaction R04985.
(4) 2-Polyprenylphenol <=> 2-Polyprenyl-6-hydroxyphenol. Reaction R08768.
(5) 2-Polyprenyl-6-hydroxyphenol <=> 2-Polyprenyl-6-methoxyphenol. 2-Polyprenyl-6-hydroxyphenol + S-Adenosyl-L-methionine <=> 2-Polyprenyl-6-methoxyphenol + S-Adenosyl-L-homocysteine (R08769, EC 2.1.1.222). Catalysed by 2-polyprenyl-6-hydroxyphenyl methylase / 3-demethylubiquinone-9 3-methyltransferase: BN1012_Phect918.
(6) 2-Polyprenyl-6-methoxyphenol <=> 2-Methoxy-6-all-trans-polyprenyl-1,4-benzoquinol. Reaction R12658.
(7) 2-Methoxy-6-all-trans-polyprenyl-1,4-benzoquinol <=> 5-Methoxy-2-methyl-3-(all-trans-polyprenyl)benzene-1,4-diol. S-Adenosyl-L-methionine + 2-Methoxy-6-all-trans-polyprenyl-1,4-benzoquinol <=> S-Adenosyl-L-homocysteine + 5-Methoxy-2-methyl-3-(all-trans-polyprenyl)benzene-1,4-diol (R09737, EC 2.1.1.201). Catalysed by demethylmenaquinone methyltransferase / 2-methoxy-6-polyprenyl-1,4-benzoquinol methylase: BN1012_Phect1677.
(8) 5-Methoxy-2-methyl-3-(all-trans-polyprenyl)benzene-1,4-diol <=> 3-Demethylubiquinol. 5-Methoxy-2-methyl-3-(all-trans-polyprenyl)benzene-1,4-diol + Reduced acceptor + Oxygen <=> 3-Demethylubiquinol + Acceptor + H2O (R12067, EC 1.14.99.60). Catalysed by 3-demethoxyubiquinol 3-hydroxylase: BN1012_Phect1016.
(9) 3-Demethylubiquinol <=> Ubiquinol. S-Adenosyl-L-methionine + 3-Demethylubiquinol <=> S-Adenosyl-L-homocysteine + Ubiquinol (R12657, EC 2.1.1.64). Catalysed by 2-polyprenyl-6-hydroxyphenyl methylase / 3-demethylubiquinone-9 3-methyltransferase: BN1012_Phect918.

Reaction sequence 17 (genes listed for only part of it)
(1) L-Glutamyl-tRNA(Glu) <=> (S)-4-Amino-5-oxopentanoate. Reaction R04109.
(2) (S)-4-Amino-5-oxopentanoate <=> 5-Aminolevulinate. Reaction R02272.
(3) 5-Aminolevulinate <=> Porphobilinogen. Reaction R00036 (BN1012_Phect3154), as in step 4 of reaction sequence 15.
(4) Porphobilinogen <=> Hydroxymethylbilane. Reaction R00084 (BN1012_Phect1421), as in step 5 of reaction sequence 15.
(5) Hydroxymethylbilane <=> Uroporphyrinogen III. Reaction R03165 (BN1012_Phect1420), as in step 6 of reaction sequence 15.
(6) Uroporphyrinogen III <=> Precorrin 2. 2 S-Adenosyl-L-methionine + Uroporphyrinogen III <=> 2 S-Adenosyl-L-homocysteine + Precorrin 2 (R03194, EC 2.1.1.107). Catalysed by uroporphyrin-III C-methyltransferase: BN1012_Phect2519.
(7) Precorrin 2 <=> Sirohydrochlorin. Precorrin 2 + NAD+ <=> Sirohydrochlorin + NADH + H+ (R03947, EC 1.3.1.76). Catalysed by precorrin-2 dehydrogenase: BN1012_Phect3262.
(8) Sirohydrochlorin <=> Siroheme. Reaction R02864.

Reaction sequence 18 (genes listed for only part of it)
(1) Ammonia <=> L-Glutamine. ATP + L-Glutamate + Ammonia <=> ADP + Orthophosphate + L-Glutamine (R00253, EC 6.3.1.2). Catalysed by glutamine synthetase: BN1012_Phect2737.
(2) L-Glutamine <=> Carbamoyl phosphate. 2 ATP + L-Glutamine + HCO3- + H2O <=> 2 ADP + Orthophosphate + L-Glutamate + Carbamoyl phosphate (R00575, EC 6.3.5.5). Catalysed by carbamoyl-phosphate synthase large subunit: BN1012_Phect514; carbamoyl-phosphate synthase small subunit: BN1012_Phect512.
(3) Carbamoyl phosphate <=> L-Citrulline. Carbamoyl phosphate + L-Ornithine <=> Orthophosphate + L-Citrulline (R01398, EC 2.1.3.3). Catalysed by ornithine carbamoyltransferase: BN1012_Phect1905.
(4) L-Citrulline <=> N-(L-Arginino)succinate. ATP + L-Citrulline + L-Aspartate <=> AMP + Diphosphate + N-(L-Arginino)succinate (R01954, EC 6.3.4.5). Catalysed by argininosuccinate synthase: BN1012_Phect1368.
(5) N-(L-Arginino)succinate <=> L-Arginine. N-(L-Arginino)succinate <=> Fumarate + L-Arginine (R01086, EC 4.3.2.1). Catalysed by argininosuccinate lyase: BN1012_Phect1043.
(6) L-Arginine <=> CO2 + Ammonia. Reaction R13308.

Reaction sequence 19 (genes listed for only part of it)
(1) L-Valine <=> 3-Methyl-2-oxobutanoic acid. Reaction R01214 (BN1012_Phect1077), as in step 5 of reaction sequence 1.
(2) 3-Methyl-2-oxobutanoic acid <=> 2-Dehydropantoate. 5,10-Methylenetetrahydrofolate + 3-Methyl-2-oxobutanoic acid + H2O <=> Tetrahydrofolate + 2-Dehydropantoate (R01226, EC 2.1.2.11). Catalysed by 3-methyl-2-oxobutanoate hydroxymethyltransferase: BN1012_Phect2640.
(3) 2-Dehydropantoate <=> (R)-Pantoate. Reaction R02472.
(4) New starting compound: L-Aspartate <=> beta-Alanine. L-Aspartate <=> beta-Alanine + CO2 (R00489, EC 4.1.1.11). Catalysed by aspartate 1-decarboxylase: BN1012_Phect502.
(5) (R)-Pantoate + beta-Alanine <=> Pantothenate. ATP + (R)-Pantoate + beta-Alanine <=> AMP + Diphosphate + Pantothenate (R02473, EC 6.3.2.1). Catalysed by pantoate--beta-alanine ligase: BN1012_Phect3248.

Reaction sequence 20
(1) Dimethylallyl diphosphate + Isopentenyl diphosphate <=> Geranyl diphosphate. Dimethylallyl diphosphate + Isopentenyl diphosphate <=> Diphosphate + Geranyl diphosphate (R01658, EC 2.5.1.1). Catalysed by farnesyl diphosphate synthase: BN1012_Phect97; geranylgeranyl diphosphate synthase, type II: BN1012_Phect1200.
(2) Geranyl diphosphate + Isopentenyl diphosphate <=> trans,trans-Farnesyl diphosphate. Geranyl diphosphate + Isopentenyl diphosphate <=> Diphosphate + trans,trans-Farnesyl diphosphate (R02003, EC 2.5.1.10). Catalysed by farnesyl diphosphate synthase: BN1012_Phect97; geranylgeranyl diphosphate synthase, type II: BN1012_Phect1200.
(3) trans,trans-Farnesyl diphosphate + Isopentenyl diphosphate <=> Geranylgeranyl diphosphate. trans,trans-Farnesyl diphosphate + Isopentenyl diphosphate <=> Diphosphate + Geranylgeranyl diphosphate (R02061, EC 2.5.1.29). Catalysed by geranylgeranyl diphosphate synthase, type II: BN1012_Phect1200.

Reaction sequence 21 (genes listed for only part of it)
(1) Chorismate <=> Prephenate (R01715, EC 5.4.99.5). Catalysed by chorismate mutase / prephenate dehydratase: BN1012_Phect1056.
(2) Prephenate <=> L-Arogenate. Reaction R01731.
(3) L-Arogenate <=> L-Tyrosine. L-Arogenate + NAD+ <=> L-Tyrosine + CO2 + NADH + H+ (R00732, EC 1.3.1.43). Catalysed by cyclohexadieny/prephenate dehydrogenase: BN1012_Phect1054.

Reaction sequence 22 (genes listed for only part of it)
(1) Lycopene <=> delta-Carotene. Reaction R06963.
(2) delta-Carotene <=> alpha-Carotene (R06962, EC 5.5.1.19). Catalysed by lycopene beta-cyclase: BN1012_Phect1193.
(3) alpha-Carotene <=> Zeinoxanthin. alpha-Carotene + 2 Reduced ferredoxin + H+ + Oxygen <=> Zeinoxanthin + 2 Oxidized ferredoxin + H2O (R07530, EC 1.14.15.24). Catalysed by beta-carotene 3-hydroxylase: BN1012_Phect1196.
(4) Zeinoxanthin <=> Lutein. Reaction R07531.

Further reactions
Acetyl-CoA <=> Acetoacetyl-CoA. 2 Acetyl-CoA <=> CoA + Acetoacetyl-CoA (R00238, EC 2.3.1.9). Catalysed by acetyl-CoA C-acetyltransferase: BN1012_Phect1170, BN1012_Phect1960, BN1012_Phect1996, BN1012_Phect2570, BN1012_Phect2740, BN1012_Phect2942.
2-Phosphoglycolate <=> Glycolate. 2-Phosphoglycolate + H2O <=> Glycolate + Orthophosphate (R01334, EC 3.1.3.18). Catalysed by phosphoglycolate phosphatase: BN1012_Phect2539, BN1012_Phect3266.
Glycine <=> L-Serine. 5,10-Methylenetetrahydrofolate + Glycine + H2O <=> Tetrahydrofolate + L-Serine (R00945, EC 2.1.2.1). Catalysed by glycine hydroxymethyltransferase: BN1012_Phect3138.
Hydroxypyruvate <=> D-Glycerate. D-Glycerate + NAD+ <=> Hydroxypyruvate + NADH + H+ (R01388, EC 1.1.1.26). Catalysed by glyoxylate reductase: BN1012_Phect1668.
D-Glycerate <=> 3-Phospho-D-glycerate. ATP + D-Glycerate <=> ADP + 3-Phospho-D-glycerate (R01514, EC 2.7.1.31). Catalysed by D-glycerate 3-kinase: BN1012_Phect1172.
Glycine <=> Ammonia. Glycine + Tetrahydrofolate + NAD+ <=> 5,10-Methylenetetrahydrofolate + Ammonia + CO2 + NADH + H+ (R01221, EC 1.4.1.27). Catalysed by glycine cleavage system P protein (glycine dehydrogenase) subunit 1: BN1012_Phect2234; glycine cleavage system P protein (glycine dehydrogenase) subunit 2: BN1012_Phect2235; dihydrolipoyl dehydrogenase: BN1012_Phect1253, BN1012_Phect2845; glycine cleavage system T protein (aminomethyltransferase): BN1012_Phect2232, BN1012_Phect2496.
Demethylmenaquinol <=> Menaquinol. Demethylmenaquinol + S-Adenosyl-L-methionine <=> Menaquinol + S-Adenosyl-L-homocysteine (R09736, EC 2.1.1.163). Catalysed by demethylmenaquinone methyltransferase / 2-methoxy-6-polyprenyl-1,4-benzoquinol methylase: BN1012_Phect1677.
D-Fructose 6-phosphate <=> D-Mannose 6-phosphate. D-Mannose 6-phosphate <=> D-Fructose 6-phosphate (R00772, EC 5.3.1.8). Catalysed by mannose-1-phosphate guanylyltransferase / mannose-6-phosphate isomerase: BN1012_Phect836.
D-Mannose 6-phosphate <=> D-Mannose 1-phosphate (R01818, EC 5.4.2.8). Catalysed by phosphomannomutase / phosphoglucomutase: BN1012_Phect2517.
D-Mannose 1-phosphate <=> GDP-mannose. GTP + D-Mannose 1-phosphate <=> Diphosphate + GDP-mannose (R00885, EC 2.7.7.13). Catalysed by mannose-1-phosphate guanylyltransferase / mannose-6-phosphate isomerase: BN1012_Phect836.
Glycine <=> 5-Aminolevulinate. Succinyl-CoA + Glycine <=> 5-Aminolevulinate + CoA + CO2 (R00830, EC 2.3.1.37). Catalysed by 5-aminolevulinate synthase: BN1012_Phect3141.
Anthraniloyl-CoA <=> 2-Methylquinolin-4-ol. Anthraniloyl-CoA + 2 Malonyl-CoA <=> 2-Methylquinolin-4-ol + 3 CO2 + 3 CoA (R12049, EC 2.3.1.-). Catalysed by acyl carrier protein: BN1012_Phect2660.
Indoleglycerol phosphate <=> Indole. Indoleglycerol phosphate <=> Indole + D-Glyceraldehyde 3-phosphate (R02340, EC 4.2.1.20). Catalysed by tryptophan synthase alpha chain: BN1012_Phect1840; tryptophan synthase beta chain: BN1012_Phect1839.
L-Methionine <=> S-Adenosyl-L-methionine. Orthophosphate + Diphosphate + S-Adenosyl-L-methionine <=> ATP + L-Methionine + H2O (R00177, EC 2.5.1.6). Catalysed by S-adenosylmethionine synthetase: BN1012_Phect1635.
dTDP-4-oxo-2,6-dideoxy-L-mannose <=> dTDP-3-O-methyl-4-oxo-2,6-dideoxy-L-mannose. S-Adenosyl-L-methionine + dTDP-4-oxo-2,6-dideoxy-L-mannose <=> S-Adenosyl-L-homocysteine + dTDP-3-O-methyl-4-oxo-2,6-dideoxy-L-mannose (R11041, EC 2.1.1.-). Catalysed by 3-O-methyltransferase: BN1012_Phect866.
dTDP-4-oxo-6-deoxy-D-glucose <=> dTDP-4-dehydro-beta-L-rhamnose (R06514, EC 5.1.3.13). Catalysed by dTDP-4-dehydrorhamnose 3,5-epimerase: BN1012_Phect1133.
Prephenate <=> Phenylpyruvate. Prephenate <=> Phenylpyruvate + H2O + CO2 (R01373, EC 4.2.1.51). Catalysed by prephenate dehydratase: BN1012_Phect76; chorismate mutase / prephenate dehydratase: BN1012_Phect1056.
Phenylpyruvate <=> L-Phenylalanine. L-Phenylalanine + 2-Oxoglutarate <=> Phenylpyruvate + L-Glutamate (R00694, EC 2.6.1.1, 2.6.1.9). Catalysed by aspartate aminotransferase: BN1012_Phect530; histidinol-phosphate aminotransferase: BN1012_Phect1055.
L-Arogenate <=> L-Phenylalanine. L-Arogenate <=> L-Phenylalanine + H2O + CO2 (R00691, EC 4.2.1.51). Catalysed by prephenate dehydratase: BN1012_Phect76; chorismate mutase / prephenate dehydratase: BN1012_Phect1056.
L-Glutamate + L-Cysteine => gamma-L-Glutamyl-L-cysteine. ATP + L-Glutamate + L-Cysteine <=> ADP + Orthophosphate + gamma-L-Glutamyl-L-cysteine (R00894, EC 6.3.2.2). Catalysed by glutamate---cysteine ligase: BN1012_Phect2206.
L-Histidine => Hercynine. L-Histidine + 3 S-Adenosyl-L-methionine + H+ <=> Hercynine + 3 S-Adenosyl-L-homocysteine (R01169, EC 2.1.1.44). Catalysed by L-histidine Nalpha-methyltransferase: BN1012_Phect1235.
trans,trans-Farnesyl diphosphate <=> di-trans,poly-cis-Undecaprenyl diphosphate. trans,trans-Farnesyl diphosphate + 8 Isopentenyl diphosphate <=> di-trans,poly-cis-Undecaprenyl diphosphate + 8 Diphosphate (R06447, EC 2.5.1.31). Catalysed by undecaprenyl diphosphate synthase: BN1012_Phect2786.
trans,trans-Farnesyl diphosphate <=> all-trans-Octaprenyl diphosphate. trans,trans-Farnesyl diphosphate + 5 Isopentenyl diphosphate <=> all-trans-Octaprenyl diphosphate + 5 Diphosphate (R09248, EC 2.5.1.90). Catalysed by octaprenyl-diphosphate synthase: BN1012_Phect2263.
Acyl-carrier protein + Malonyl-CoA <=> Malonyl-[acyl-carrier protein]. Malonyl-CoA + Acyl-carrier protein <=> CoA + Malonyl-[acyl-carrier protein] (R01626, EC 2.3.1.39). Catalysed by [acyl-carrier-protein] S-malonyltransferase: BN1012_Phect2657.
Acetyl-CoA <=> Malonyl-CoA. ATP + Acetyl-CoA + HCO3- <=> ADP + Orthophosphate + Malonyl-CoA (R00742, EC 6.4.1.2). Catalysed by acetyl-CoA carboxylase, biotin carboxylase subunit: BN1012_Phect2693; acetyl-CoA carboxylase carboxyl transferase subunit alpha: BN1012_Phect935; acetyl-CoA carboxylase carboxyl transferase subunit beta: BN1012_Phect1841; acetyl-CoA carboxylase biotin carboxyl carrier protein: BN1012_Phect2694.
Acetaldehyde <=> Acetate. Acetaldehyde + NAD+ + H2O <=> Acetate + NADH + H+ (R00710, EC 1.2.1.3). Catalysed by aldehyde dehydrogenase (NAD+): BN1012_Phect2038.
Acetate <=> Acetyl-CoA. ATP + Acetate + CoA <=> AMP + Diphosphate + Acetyl-CoA (R00235, EC 6.2.1.1). Catalysed by acetyl-CoA synthetase: BN1012_Phect1440.
Malonyl-CoA <=> Dodecanoyl-[acyl-carrier protein]. Malonyl-CoA + Acetyl-CoA <=> Dodecanoyl-[acyl-carrier protein] (R11671). Catalysed by 3-oxoacyl-[acyl-carrier protein] reductase: BN1012_Phect1747, BN1012_Phect2071, BN1012_Phect2467, BN1012_Phect2659, BN1012_Phect3080; enoyl-[acyl-carrier protein] reductase I: BN1012_Phect1657, BN1012_Phect2323; [acyl-carrier-protein] S-malonyltransferase: BN1012_Phect2657.
L-Aspartate <=> Oxaloacetate. L-Aspartate + 2-Oxoglutarate <=> Oxaloacetate + L-Glutamate (R00355, EC 2.6.1.1). Catalysed by aspartate aminotransferase: BN1012_Phect530.
Oxaloacetate <=> Phosphoenolpyruvate. ATP + Oxaloacetate <=> ADP + Phosphoenolpyruvate + CO2 (R00341, EC 4.1.1.49). Catalysed by phosphoenolpyruvate carboxykinase (ATP): BN1012_Phect1864.
Pyruvate <=> Phosphoenolpyruvate. ATP + Pyruvate + H2O <=> AMP + Phosphoenolpyruvate + Orthophosphate (R00199, EC 2.7.9.2). Catalysed by pyruvate, water dikinase: BN1012_Phect2094.
Pyruvate <=> Phosphoenolpyruvate. ATP + Pyruvate <=> ADP + Phosphoenolpyruvate (R00200, EC 2.7.1.40). Catalysed by pyruvate kinase: BN1012_Phect750.
Pyruvate <=> Acetyl-CoA. Pyruvate + CoA + NAD+ <=> Acetyl-CoA + CO2 + NADH + H+ (R00209, EC 1.2.1.104). Catalysed by pyruvate dehydrogenase E1 component subunit alpha: BN1012_Phect2841; pyruvate dehydrogenase E1 component subunit beta: BN1012_Phect2842; dihydrolipoyl dehydrogenase: BN1012_Phect1253, BN1012_Phect2845; pyruvate dehydrogenase E2 component (dihydrolipoyllysine-residue acetyltransferase): BN1012_Phect2843.
Sinapyl alcohol <=> Syringyl lignin (R03919, EC 1.11.1.21). Catalysed by catalase-peroxidase: BN1012_Phect2017.
Dopamine <=> 3,4-Dihydroxyphenylacetaldehyde. Dopamine + H2O + Oxygen <=> 3,4-Dihydroxyphenylacetaldehyde + Ammonia + Hydrogen peroxide (R04300, EC 1.4.3.4). Catalysed by monoamine oxidase: BN1012_Phect596.
L-Tyrosine <=> 3-(4-Hydroxyphenyl)pyruvate. L-Tyrosine + 2-Oxoglutarate <=> 3-(4-Hydroxyphenyl)pyruvate + L-Glutamate (R00734, EC 2.6.1.1, 2.6.1.9). Catalysed by aspartate aminotransferase: BN1012_Phect530; histidinol-phosphate aminotransferase: BN1012_Phect1055.
Coniferyl alcohol <=> Guaiacyl lignin (R02596, EC 1.11.1.21). Catalysed by catalase-peroxidase: BN1012_Phect2017.
4-Coumaryl alcohol <=> p-Hydroxyphenyl lignin (R04007, EC 1.11.1.21). Catalysed by catalase-peroxidase: BN1012_Phect2017.
all-trans-Neurosporene <=> beta-Zeacarotene (R04801, EC 5.5.1.19). Catalysed by lycopene beta-cyclase: BN1012_Phect1193.
Dimethylallyl diphosphate <=> tRNA containing 6-isopentenyladenosine. Dimethylallyl diphosphate + tRNA adenine <=> Diphosphate + tRNA containing 6-isopentenyladenosine (R01122, EC 2.5.1.75). Catalysed by tRNA dimethylallyltransferase: BN1012_Phect427.
Dimethylallyl diphosphate <=> 1-Hydroxy-2-methyl-2-butenyl 4-diphosphate. Dimethylallyl diphosphate + 2 Oxidized ferredoxin + H2O <=> 1-Hydroxy-2-methyl-2-butenyl 4-diphosphate + 2 Reduced ferredoxin + 2 H+ (R08210, EC 1.17.7.4). Catalysed by 4-hydroxy-3-methylbut-2-en-1-yl diphosphate reductase: BN1012_Phect2230, BN1012_Phect99.
Menaquinone <=> Menaquinol. Menaquinone + H+ + NADH <=> Menaquinol + NAD+ (R02964, EC 1.6.5.2). Catalysed by NAD(P)H dehydrogenase (quinone): BN1012_Phect2014.
Isochorismate <=> Salicylate. Isochorismate <=> Salicylate + Pyruvate (R06602, EC 4.2.99.21). Catalysed by isochorismate pyruvate lyase: BN1012_Phect344.
Phylloquinol <=> Phylloquinone. Phylloquinone + NADH + H+ <=> Phylloquinol + NAD+ (R03816, EC 1.6.5.2). Catalysed by NAD(P)H dehydrogenase (quinone): BN1012_Phect2014.
2-Oxoglutarate <=> Succinyl-CoA. 2-Oxoglutarate + CoA + NAD+ <=> Succinyl-CoA + CO2 + NADH + H+ (R08549, EC 1.2.1.105). Catalysed by 2-oxoglutarate dehydrogenase E1 component: BN1012_Phect1256; dihydrolipoyl dehydrogenase: BN1012_Phect1253, BN1012_Phect2845; 2-oxoglutarate dehydrogenase E2 component (dihydrolipoamide succinyltransferase): BN1012_Phect1255.
L-Glutamate <=> 2-Oxoglutarate. 2 L-Glutamate + NADP+ <=> L-Glutamine + 2-Oxoglutarate + NADPH + H+ (R00114, EC 1.4.1.13). Catalysed by glutamate synthase (NADPH) large chain: BN1012_Phect816; glutamate synthase (NADPH) small chain: BN1012_Phect817.
L-Glutamate <=> L-Glutamyl 5-phosphate. ATP + L-Glutamate <=> ADP + L-Glutamyl 5-phosphate (R00239, EC 2.7.2.11). Catalysed by glutamate 5-kinase: BN1012_Phect1230.
L-Glutamate <=> N-Acetyl-L-glutamate. Acetyl-CoA + L-Glutamate <=> CoA + N-Acetyl-L-glutamate (R00259, EC 2.3.1.1). Catalysed by glutamate N-acetyltransferase / amino-acid N-acetyltransferase: BN1012_Phect927.
N-Acetyl-L-glutamate <=> N-Acetyl-L-glutamate 5-phosphate. ATP + N-Acetyl-L-glutamate <=> ADP + N-Acetyl-L-glutamate 5-phosphate (R02649, EC 2.7.2.8). Catalysed by acetylglutamate kinase: BN1012_Phect58.
Uroporphyrinogen I <=> Coproporphyrinogen I. Uroporphyrinogen I <=> Coproporphyrinogen I + 4 CO2 (R04972, EC 4.1.1.37). Catalysed by uroporphyrinogen decarboxylase: BN1012_Phect1562.
Heme <=> Heme O. Heme + H2O + trans,trans-Farnesyl diphosphate <=> Heme O + Diphosphate (R07411, EC 2.5.1.141). Catalysed by heme o synthase: BN1012_Phect2214.
Heme O <=> Heme A. Heme O + H2O + 2 Acceptor <=> Heme A + 2 Reduced acceptor (R07412, EC 1.17.99.9). Catalysed by heme a synthase: BN1012_Phect3106.
3-Phospho-D-glycerate <=> 3-Phospho-D-glyceroyl phosphate. ATP + 3-Phospho-D-glycerate <=> ADP + 3-Phospho-D-glyceroyl phosphate (R01512, EC 2.7.2.3). Catalysed by phosphoglycerate kinase: BN1012_Phect705.
3-Phospho-D-glycerate <=> 3-Phosphonooxypyruvate. 3-Phospho-D-glycerate + NAD+ <=> 3-Phosphonooxypyruvate + NADH + H+ (R01513, EC 1.1.1.95). Catalysed by D-3-phosphoglycerate dehydrogenase / 2-oxoglutarate reductase: BN1012_Phect675.
L-Serine <=> Pyruvate. L-Serine <=> Pyruvate + Ammonia (R00220, EC 4.3.1.19). Catalysed by threonine dehydratase: BN1012_Phect390.
L-Serine <=> O-Phospho-L-serine. O-Phospho-L-serine + H2O <=> L-Serine + Orthophosphate (R00582, EC 3.1.3.3). Catalysed by phosphoserine phosphatase: BN1012_Phect428.
O-Phospho-L-serine <=> 3-Phosphonooxypyruvate. O-Phospho-L-serine + 2-Oxoglutarate <=> 3-Phosphonooxypyruvate + L-Glutamate (R04173, EC 2.6.1.52). Catalysed by phosphoserine aminotransferase: BN1012_Phect676.
L-Cystathionine <=> L-Homocysteine. L-Cystathionine + H2O <=> L-Homocysteine + Ammonia + Pyruvate (R01286, EC 4.4.1.13). Catalysed by cysteine-S-conjugate beta-lyase: BN1012_Phect3054.
2-(2'-Methylthio)ethylmalic acid <=> 3-(2'-Methylthio)ethylmalic acid (R08620, EC 4.2.1.170). Catalysed by 3-isopropylmalate/(R)-2-methylmalate dehydratase large subunit: BN1012_Phect1304.
2-Oxo-5-methylthiopentanoic acid <=> Homomethionine. 2-Oxo-5-methylthiopentanoic acid + L-Amino acid <=> Homomethionine + 2-Oxo acid (R08622, EC 2.6.1.-). Catalysed by branched-chain amino acid aminotransferase: BN1012_Phect1077.
L-Homocysteine <=> L-Methionine. 5-Methyltetrahydropteroyltri-L-glutamate + L-Homocysteine <=> Tetrahydropteroyltri-L-glutamate + L-Methionine (R04405, EC 2.1.1.14). Catalysed by 5-methyltetrahydropteroyltriglutamate--homocysteine methyltransferase: BN1012_Phect595.
2-Phospho-D-glycerate <=> Phosphoenolpyruvate. 2-Phospho-D-glycerate <=> Phosphoenolpyruvate + H2O (R00658, EC 4.2.1.11). Catalysed by enolase 1/2/3: BN1012_Phect2834.
2-Phospho-D-glycerate <=> 3-Phospho-D-glycerate (R01518, EC 5.4.2.11, 5.4.2.12). Catalysed by 2,3-bisphosphoglycerate-dependent phosphoglycerate mutase: BN1012_Phect1590, BN1012_Phect498; 2,3-bisphosphoglycerate-independent phosphoglycerate mutase: BN1012_Phect1238.
Ammonia <=> L-Glutamine. L-Glutamine + H2O <=> L-Glutamate + Ammonia (R00256, EC 3.5.1.2, 6.3.5.5). Catalysed by carbamoyl-phosphate synthase large subunit: BN1012_Phect514; carbamoyl-phosphate synthase small subunit: BN1012_Phect512; phosphoribosylformylglycinamidine synthase subunit PurQ / glutaminase: BN1012_Phect264.
ATP + Glycerol <=> ADP + sn-Glycerol 3-phosphate (R00847, EC 2.7.1.30). Catalysed by glycerol kinase: BN1012_Phect120.
Links D-Glyceraldehyde and D-Glycerate. D-Glyceraldehyde + NAD+ + H2O <=> D-Glycerate + NADH + H+ (R01752, EC 1.2.1.3). Catalysed by aldehyde dehydrogenase (NAD+): BN1012_Phect2038.
CDP-diacylglycerol <=> Phosphatidylserine. CDP-diacylglycerol + L-Serine <=> CMP + Phosphatidylserine (R01800, EC 2.7.8.8). Catalysed by CDP-diacylglycerol---serine O-phosphatidyltransferase: BN1012_Phect2562.
Phosphatidylserine <=> Phosphatidylethanolamine. Phosphatidylserine <=> Phosphatidylethanolamine + CO2 (R02055, EC 4.1.1.65). Catalysed by phosphatidylserine decarboxylase: BN1012_Phect2561.
Phosphatidylethanolamine <=> Phosphatidate. Phosphatidylethanolamine + H2O <=> Ethanolamine + Phosphatidate (R02051, EC 3.1.4.4). Catalysed by phospholipase D1/2: BN1012_Phect1803.
Phosphatidate <=> CDP-diacylglycerol. CTP + Phosphatidate <=> Diphosphate + CDP-diacylglycerol (R01799, EC 2.7.7.41). Catalysed by phosphatidate cytidylyltransferase: BN1012_Phect2787.
CDP-diacylglycerol <=> Phosphatidylcholine. CDP-diacylglycerol + Choline <=> CMP + Phosphatidylcholine (R05794, EC 2.7.8.24). Catalysed by phosphatidylcholine synthase: BN1012_Phect1224.
Phosphatidylcholine <=> Phosphatidate. Phosphatidylcholine + H2O <=> Phosphatidate + Choline (R01310, EC 3.1.4.4). Catalysed by phospholipase D1/2: BN1012_Phect1803.
Phosphatidate <=> 1-Acyl-sn-glycerol 3-phosphate. Phosphatidate + CoA <=> 1-Acyl-sn-glycerol 3-phosphate + Acyl-CoA (R02241, EC 2.3.1.51). Catalysed by 1-acyl-sn-glycerol-3-phosphate acyltransferase: BN1012_Phect1051.
Links Triacylglycerol and 1,2-Diacyl-sn-glycerol. Triacylglycerol + CoA <=> 1,2-Diacyl-sn-glycerol + Acyl-CoA (R02251, EC 2.3.1.20). Catalysed by wax synthase / diacylglycerol O-acyltransferase: BN1012_Phect139, BN1012_Phect1843.
Phosphatidylethanolamine <=> Phosphatidyl-N-methylethanolamine. S-Adenosyl-L-methionine + Phosphatidylethanolamine <=> S-Adenosyl-L-homocysteine + Phosphatidyl-N-methylethanolamine (R02056, EC 2.1.1.17). Catalysed by phosphatidylethanolamine/phosphatidyl-N-methylethanolamine N-methyltransferase: BN1012_Phect1168, BN1012_Phect623.
Phosphatidyl-N-methylethanolamine <=> Phosphatidyl-N-dimethylethanolamine. S-Adenosyl-L-methionine + Phosphatidyl-N-methylethanolamine <=> S-Adenosyl-L-homocysteine + Phosphatidyl-N-dimethylethanolamine (R03424, EC 2.1.1.71). Catalysed by phosphatidylethanolamine/phosphatidyl-N-methylethanolamine N-methyltransferase: BN1012_Phect1168, BN1012_Phect623.
Phosphatidyl-N-dimethylethanolamine <=> Phosphatidylcholine. S-Adenosyl-L-methionine + Phosphatidyl-N-dimethylethanolamine <=> S-Adenosyl-L-homocysteine + Phosphatidylcholine (R01320, EC 2.1.1.71). Catalysed by phosphatidylethanolamine/phosphatidyl-N-methylethanolamine N-methyltransferase: BN1012_Phect1168, BN1012_Phect623.
ADP <=> ATP. ATP + NDP <=> ADP + Nucleoside triphosphate (R00331, EC 2.7.4.6). Catalysed by nucleoside-diphosphate kinase: BN1012_Phect2678.
L-Glutamate 5-semialdehyde <=> L-Glutamyl 5-phosphate. L-Glutamate 5-semialdehyde + Orthophosphate + NADP+ <=> L-Glutamyl 5-phosphate + NADPH + H+ (R03313, EC 1.2.1.41). Catalysed by glutamate-5-semialdehyde dehydrogenase: BN1012_Phect1231.

Name of this pathway: Biosynthesis of secondary metabolites - Candidatus Phaeomarinibacter ectocarpi
KEGG pathway pect01110
